Arginine and proline metabolism in an organism or community that the file does not name
Subsystem of iBif452.V01.00 (beatrizgj/MDPbiomeGEM), a genome-scale metabolic model of an organism or community that the file does not name. It holds 13 reactions and 13 genes.
The model file names no subsystems; reactions are grouped by the subsystem or pathway that their identifiers have in BiGG, VMH, KEGG or MetaCyc, so a group may be only a fragment of its pathway.

- 2-Oxoglutarate_C5H6O5 + N2-Acetyl-L-ornithine_C7H14N2O3 ⇌ L-Glutamate_C5H9NO4 + N-Acetyl-L-glutamate 5-semialdehyde_C7H11NO4 in the cytosol. acetylornithine transaminase (EC 2.6.1.11), encoded by BIFADO_01954.
- Acetyl-CoA_C23H38N7O17P3S + L-Glutamate_C5H9NO4 → Coenzyme A_C21H36N7O16P3S + N-Acetyl-L-Glutamate_C7H11NO5 + H+ in the cytosol. N-acetylglutamate synthase (EC 2.3.1.1), encoded by BIFADO_01956.
- N-Acetyl-L-Glutamate_C7H11NO5 + ATP_C10H16N5O13P3 → N-Acetyl-L-glutamyl 5-phosphate_C7H12NO8P + ADP_C10H15N5O10P2 in the cytosol. acetylglutamate kinase (EC 2.7.2.8), encoded by BIFADO_01955.
- NADP+_C21H28N7O17P3 + N-Acetyl-L-glutamate 5-semialdehyde_C7H11NO4 + Phosphate_H3O4P ⇌ NADPH_C21H30N7O17P3 + N-Acetyl-L-glutamyl 5-phosphate_C7H12NO8P + H+ in the cytosol. N-acetyl-g-glutamyl-phosphate reductase (EC 1.2.1.38), encoded by BIFADO_01957.
- NADPH_C21H30N7O17P3 + L-Glutamate 5-phosphate_C5H10NO7P + H+ → NADP+_C21H28N7O17P3 + L-Glutamate 5-semialdehyde_C5H9NO3 + Phosphate_H3O4P in the cytosol. glutamate-5-semialdehyde dehydrogenase (EC 1.2.1.41), encoded by BIFADO_01901.
- L-Glutamate 5-semialdehyde_C5H9NO3 → 1-Pyrroline-5-carboxylate_C5H7NO2 + H+ + H2O_H2O in the cytosol. L-glutamate 5-semialdehyde dehydratase (spontaneous), no gene assigned.
- NADPH_C21H30N7O17P3 + 1-Pyrroline-5-carboxylate_C5H7NO2 + 2 H+ → NADP+_C21H28N7O17P3 + L-Proline_C5H9NO2 in the cytosol. pyrroline-5-carboxylate reductase (EC 1.5.1.2), encoded by BIFADO_00930.
- L-Prolinylglycine_C7H12N2O3 + H2O_H2O → Glycine_C2H5NO2 + L-Proline_C5H9NO2 in the cytosol. aminopeptidase (pro-gly), encoded by BIFADO_01783.
- L-Glutamine_C5H10N2O3 + Bicarbonate_CH2O3 + 2 ATP_C10H16N5O13P3 + H2O_H2O → L-Glutamate_C5H9NO4 + Carbamoyl phosphate_CH4NO5P + 2 ADP_C10H15N5O10P2 + 2 H+ + Phosphate_H3O4P in the cytosol. carbamoyl-phosphate synthase (glutamine-hydrolysing) (EC 6.3.5.5), encoded by BIFADO_00848 and BIFADO_00849.
- L-Glutamate_C5H9NO4 + ATP_C10H16N5O13P3 → L-Glutamate 5-phosphate_C5H10NO7P + ADP_C10H15N5O10P2 in the cytosol. glutamate 5-kinase (EC 2.7.2.11), encoded by BIFADO_00475.
- Carbamoyl phosphate_CH4NO5P + Ornithine_C5H12N2O2 ⇌ L-Citrulline_C6H13N3O3 + H+ + Phosphate_H3O4P in the cytosol. ornithine carbamoyltransferase (EC 2.1.3.3), encoded by BIFADO_01953.
- L-Aspartate_C4H7NO4 + L-Citrulline_C6H13N3O3 + ATP_C10H16N5O13P3 → Diphosphate_H4O7P2 + AMP_C10H14N5O7P + N(omega)-(L-Arginino)succinate_C10H18N4O6 + H+ in the cytosol. argininosuccinate synthase (EC 6.3.4.5), encoded by BIFADO_01951.
- N(omega)-(L-Arginino)succinate_C10H18N4O6 ⇌ Fumarate_C4H4O4 + L-Arginine_C6H14N4O2 in the cytosol. argininosuccinate lyase (EC 4.3.2.1), encoded by BIFADO_01950.